A KEGG organism pathway
Organism: Achromobacter sp. AONIH1 (Prokaryotes > Bacteria > Betaproteobacteria > Achromobacter)
Derived from the reference map by orthology, which does not show that the pathway is active here.

Genes
C2U31_14195: 30S ribosomal protein S1 [K02945]
rpsB (C2U31_18290): 30S ribosomal protein S2 [K02967]
C2U31_04445: 30S ribosomal protein S3 [K02982]
C2U31_04285: 30S ribosomal protein S4 [K02986]
C2U31_04325: 30S ribosomal protein S5 [K02988]
C2U31_14685: 30S ribosomal protein S6 [K02990]
C2U31_04495: 30S ribosomal protein S7 [K02992]
C2U31_04340: 30S ribosomal protein S8 [K02994]
C2U31_08070: 30S ribosomal protein S9 [K02996]
C2U31_04480: 30S ribosomal protein S10 [K02946]
C2U31_04290: 30S ribosomal protein S11 [K02948]
C2U31_04500: 30S ribosomal protein S12 [K02950]
C2U31_04295: 30S ribosomal protein S13 [K02952]
C2U31_04345: 30S ribosomal protein S14 [K02954]
C2U31_11625: 30S ribosomal protein S15 [K02956]
C2U31_25430: 30S ribosomal protein S16 [K02959]
C2U31_04430: 30S ribosomal protein S17 [K02961]
rpsR (C2U31_14695): 30S ribosomal protein S18 [K02963]
C2U31_04455: 30S ribosomal protein S19 [K02965]
C2U31_24450: 30S ribosomal protein S20 [K02968]
C2U31_25305: 30S ribosomal protein S21 [K02970]
C2U31_04555: 50S ribosomal protein L1 [K02863]
C2U31_04460: 50S ribosomal protein L2 [K02886]
C2U31_04475: 50S ribosomal protein L3 [K02906]
C2U31_04470: 50S ribosomal protein L4 [K02926]
C2U31_04350: 50S ribosomal protein L5 [K02931]
C2U31_04335: 50S ribosomal protein L6 [K02933]
C2U31_04545: 50S ribosomal protein L7/L12 [K02935]
C2U31_14700: 50S ribosomal protein L9 [K02939]
C2U31_04550: 50S ribosomal protein L10 [K02864]
rplK (C2U31_04560): 50S ribosomal protein L11 [K02867]
C2U31_08065: 50S ribosomal protein L13 [K02871]
C2U31_04360: 50S ribosomal protein L14 [K02874]
C2U31_04315: 50S ribosomal protein L15 [K02876]
C2U31_04440: 50S ribosomal protein L16 [K02878]
C2U31_04275: 50S ribosomal protein L17 [K02879]
C2U31_04330: 50S ribosomal protein L18 [K02881]
C2U31_14310: 50S ribosomal protein L19 [K02884]
C2U31_16880: 50S ribosomal protein L20 [K02887]
rplU (C2U31_02615): 50S ribosomal protein L21 [K02888]
C2U31_04450: 50S ribosomal protein L22 [K02890]
C2U31_04465: 50S ribosomal protein L23 [K02892]
C2U31_04355: 50S ribosomal protein L24 [K02895]
C2U31_00125: 50S ribosomal protein L25 [K02897]
C2U31_02620: 50S ribosomal protein L27 [K02899]
C2U31_16020: 50S ribosomal protein L28 [K02902]
C2U31_04435: 50S ribosomal protein L29 [K02904]
C2U31_04320: 50S ribosomal protein L30 [K02907]
rpmE2 (C2U31_14400): type B 50S ribosomal protein L31 [K02909]
C2U31_13015: 50S ribosomal protein L32 [K02911]
rpmG (C2U31_16015): 50S ribosomal protein L33 [K02913]
rpmH (C2U31_04920): 50S ribosomal protein L34 [K02914]
C2U31_16875: 50S ribosomal protein L35 [K02916]
C2U31_04300: 50S ribosomal protein L36 [K02919]
C2U31_08670: 16S ribosomal RNA [K01977]
C2U31_08685: 23S ribosomal RNA [K01980]
rrf (C2U31_08690): 5S ribosomal RNA [K01985]

Name of this pathway: Ribosome - Achromobacter sp. AONIH1
KEGG pathway achr03010
Class: Genetic Information Processing > Translation
